Cardiolipin Biosynthesis CL(10:0/16:1(11Z)/22:1(11Z)/24:1(11Z)) (PW005460)

Organism: Saccharomyces cerevisiae S288C
Source: YMDB

Reactions of these enzymes among the pathway's metabolites
1. CDP-DG(16:0/16:0) + Glycerol 3-phosphate => PGP(16:0/16:0) + hydron + Cytidine monophosphate; enzyme: CDP-diacylglycerol--glycerol-3-phosphate 3-phosphatidyltransferase (PGS1)
2. PGP(16:0/16:0) + water => phosphate + PG(16:0/16:0); enzyme: Phosphatidylglycerophosphatase GEP4, mitochondrial (GEP4)
3. PG(16:0/16:0) + CDP-DG(16:0/16:0) => Cytidine monophosphate + Hydrogen Ion + CL(10:0/16:1(11Z)/22:1(11Z)/24:1(11Z)); enzyme: Cardiolipin synthase (CRD1)
4. CL(10:0/16:1(11Z)/22:1(11Z)/24:1(11Z)) => 1-MLCL(0:0/16:0/16:0/16:0); enzyme: Cld1p (N1P9W4)
5. PA(10:0/16:1(11Z)) + Hydrogen Ion + Cytidine triphosphate => Pyrophosphate + CDP-DG(10:0/16:1(11Z)); enzyme: Phosphatidate cytidylyltransferase (CDS1), Phosphatidate cytidylyltransferase, mitochondrial (TAM41)
6. CDP-DG(10:0/16:1(11Z)) + Glycerol 3-phosphate => PGP(16:0/16:0) + Hydrogen Ion + Cytidine monophosphate; enzyme: CDP-diacylglycerol--glycerol-3-phosphate 3-phosphatidyltransferase (PGS1)
7. 2-MLCL(16:0/16:0/16:0/0:0) => CL(10:0/16:1(11Z)/22:1(11Z)/24:1(11Z)); enzyme: Taz1p (N1NWI7)

Proteins
Probable 1-acyl-sn-glycerol-3-phosphate acyltransferase (SLC1, YDL052C, P33333); Glycerol-3-phosphate O-acyltransferase 1 (GPT1, YBL011W, P32784); Glycerol-3-phosphate O-acyltransferase 2 (GPT2, YKR067W, P36148); Lysophospholipid acyltransferase (ALE1, YOR175C, Q08548); CDP-diacylglycerol--glycerol-3-phosphate 3-phosphatidyltransferase (PGS1, YCL004W, P25578); Phosphatidate cytidylyltransferase (CDS1, YBR029C, P38221); Cardiolipin synthase (CRD1, YDL142C, Q07560); Lipase 5 (TGL5, YOR081C, Q12043); Lipase 4 (TGL4, YKR089C, P36165); Phosphatidylglycerophosphatase GEP4, mitochondrial (GEP4, YHR100C, P38812); Taz1p (N1NWI7); Cld1p (N1P9W4); Mitochondrial distribution and morphology protein 35 (MDM35, YKL053C-A, O60200); Mitochondrial distribution and morphology protein 10 (MDM10, YAL010C, P18409); Maintenance of mitochondrial morphology protein 1 (MMM1, YLL006W, P41800); Mitochondrial distribution and morphology protein 34 (MDM34, YGL219C, P53083); Phosphatidate cytidylyltransferase, mitochondrial (TAM41, YGR046W, P53230); Protein UPS1, mitochondrial (UPS1, YLR193C, Q05776); Lysophosphatidic acid:oleoyl-CoA acyltransferase 1 (LOA1, YPR139C, Q06508); Mitochondrial distribution and morphology protein 12 (MDM12, YOL009C, Q92328)

Metabolites
Coenzyme A; Glycerol 3-phosphate; Pyrophosphate; LPA(16:0/0:0); Cytidine triphosphate; Palmityl-CoA; Dihydroxyacetone phosphate; Cytidine monophosphate; NADPH; NADP; hexadec-2-enoyl-CoA; palmitoyl-CoA; hydron; water; phosphate; PA(16:0/16:1(9Z)); CL(10:0/16:1(11Z)/22:1(11Z)/24:1(11Z)); 1-MLCL(0:0/16:0/16:0/16:0); 2-MLCL(16:0/16:0/16:0/0:0); CDP-DG(10:0/16:1(11Z)); CDP-DG(16:0/16:0); PA(10:0/16:1(11Z)); PGP(16:0/16:0); PG(16:0/16:0); Glycerone phosphate